FOLATE-SYN-GS1 in an organism or community that the file does not name
Subsystem of SGB_006 (petemeng/metagenomics-best-practices), a genome-scale metabolic model of an organism or community that the file does not name. It holds 21 reactions and 22 genes.

- H2O + GTP -> 2 H+ + Formate + 7,8-Dihydroneopterin 3'-triphosphate in the cytosol. GTP 7,8-8,9-dihydrolase (EC 3.5.4.16), encoded by SGB_006__k141_7926_13.
- H2O + Formamidopyrimidine nucleoside triphosphate <-> H+ + Formate + 2,5-Diaminopyrimidine nucleoside triphosphate in the cytosol. formamidopyrimidine nucleoside triphosphate amidohydrolase (EC 3.5.4.16), encoded by SGB_006__k141_7926_13.
- 2,5-Diaminopyrimidine nucleoside triphosphate <-> 2,5-Diamino-6-(5'-triphosphoryl-3',4'-trihydroxy-2'-oxopentyl)- amino-4-oxopyrimidine in the cytosol. 2,5-Diaminopyrimidine nucleoside triphosphate mutase (EC 3.5.4.16), encoded by SGB_006__k141_7926_13.
- 2,5-Diamino-6-(5'-triphosphoryl-3',4'-trihydroxy-2'-oxopentyl)- amino-4-oxopyrimidine -> H2O + 7,8-Dihydroneopterin 3'-triphosphate in the cytosol. 2-Amino-4-hydroxy-6-(erythro-1,2,3-trihydroxypropyl) dihydropteridine triphosphate hydrolase (EC 3.5.4.16), encoded by SGB_006__k141_7926_13.
- 3 H2O + 7,8-Dihydroneopterin 3'-triphosphate -> 3 Phosphate + 2 H+ + Dihydroneopterin in the cytosol. 2-Amino-4-hydroxy-6-(erythro-1,2,3-trihydroxypropyl) dihydropteridine triphosphate phosphohydrolase (alkaline optimum) (EC 3.1.3.2, 3.1.3.1), encoded by SGB_006__k141_14835_3 or SGB_006__k141_19966_2 or SGB_006__k141_22157_7 or SGB_006__k141_265_4 or SGB_006__k141_27809_3 or SGB_006__k141_33055_8.
- Dihydroneopterin -> Glycolaldehyde + 6-hydroxymethyl dihydropterin in the cytosol. 2-amino-4-hydroxy-6-(D-erythro-1,2,3-trihydroxypropyl)-7,8-dihydropteridine glycolaldehyde-lyase (EC 4.1.2.25), no gene assigned.
- ABEE + 6-hydroxymethyl dihydropterin -> H2O + Dihydropteroate in the cytosol. 2-amino-4-hydroxy-6-hydroxymethyl-7,8-dihydropteridine:4-aminobenzoate 2-amino-4-hydroxydihydropteridine-6-methenyltransferase (EC 2.5.1.15), encoded by SGB_006__k141_37410_1.
- ATP + L-Glutamate + Dihydropteroate -> Phosphate + H+ + ADP + Dihydrofolate in the cytosol. 7,8-dihydropteroate:L-glutamate ligase (ADP-forming) (EC 6.3.2.12), encoded by SGB_006__k141_18947_2.
- NAD + Tetrahydrofolate <-> H+ + NADH + Dihydrofolate in the cytosol. 5,6,7,8-Tetrahydrofolate:NAD+ oxidoreductase (EC 1.5.1.3), encoded by SGB_006__k141_12760_1 or SGB_006__k141_1680_2 or SGB_006__k141_23526_7 or SGB_006__k141_26033_6 or SGB_006__k141_26520_3 or SGB_006__k141_32448_1 or SGB_006__k141_38720_8 or SGB_006__k141_41346_1 or SGB_006__k141_43452_1 or SGB_006__k141_47088_6 or SGB_006__k141_50043_2 or SGB_006__k141_6222_5 or SGB_006__k141_9822_4.
- NADP + Tetrahydrofolate <-> H+ + NADPH + Dihydrofolate in the cytosol. 5,6,7,8-Tetrahydrofolate:NADP+ oxidoreductase (EC 1.5.1.3), encoded by SGB_006__k141_12760_1 or SGB_006__k141_1680_2 or SGB_006__k141_23526_7 or SGB_006__k141_26033_6 or SGB_006__k141_26520_3 or SGB_006__k141_32448_1 or SGB_006__k141_38720_8 or SGB_006__k141_41346_1 or SGB_006__k141_43452_1 or SGB_006__k141_47088_6 or SGB_006__k141_50043_2 or SGB_006__k141_6222_5 or SGB_006__k141_9822_4.
- NAD + Dihydrofolate <-> H+ + NADH + Folate in the cytosol. Dihydrofolate:NAD+ oxidoreductase (EC 1.5.1.3), encoded by SGB_006__k141_12760_1 or SGB_006__k141_1680_2 or SGB_006__k141_23526_7 or SGB_006__k141_26033_6 or SGB_006__k141_26520_3 or SGB_006__k141_32448_1 or SGB_006__k141_38720_8 or SGB_006__k141_41346_1 or SGB_006__k141_43452_1 or SGB_006__k141_47088_6 or SGB_006__k141_50043_2 or SGB_006__k141_6222_5 or SGB_006__k141_9822_4.
- H+ + NADPH + Folate -> NADP + Dihydrofolate in the cytosol. Dihydrofolate:NADP+ oxidoreductase (EC 1.5.1.3), encoded by SGB_006__k141_12760_1 or SGB_006__k141_1680_2 or SGB_006__k141_23526_7 or SGB_006__k141_26033_6 or SGB_006__k141_26520_3 or SGB_006__k141_32448_1 or SGB_006__k141_38720_8 or SGB_006__k141_41346_1 or SGB_006__k141_43452_1 or SGB_006__k141_47088_6 or SGB_006__k141_50043_2 or SGB_006__k141_6222_5 or SGB_006__k141_9822_4.
- 2 H+ + 2 NADPH + Folate -> 2 NADP + Tetrahydrofolate in the cytosol. 5,6,7,8-tetrahydrofolate:NADP+ oxidoreductase (EC 1.5.1.3), encoded by SGB_006__k141_12760_1 or SGB_006__k141_1680_2 or SGB_006__k141_23526_7 or SGB_006__k141_26033_6 or SGB_006__k141_26520_3 or SGB_006__k141_32448_1 or SGB_006__k141_38720_8 or SGB_006__k141_41346_1 or SGB_006__k141_43452_1 or SGB_006__k141_47088_6 or SGB_006__k141_50043_2 or SGB_006__k141_6222_5 or SGB_006__k141_9822_4.
- 2 H+ + 2 NADH + Folate -> 2 NAD + Tetrahydrofolate in the cytosol. 5,6,7,8-Tetrahydrofolate:NAD+ oxidoreductase (EC 1.5.1.3), encoded by SGB_006__k141_12760_1 or SGB_006__k141_1680_2 or SGB_006__k141_23526_7 or SGB_006__k141_26033_6 or SGB_006__k141_26520_3 or SGB_006__k141_32448_1 or SGB_006__k141_38720_8 or SGB_006__k141_41346_1 or SGB_006__k141_43452_1 or SGB_006__k141_47088_6 or SGB_006__k141_50043_2 or SGB_006__k141_6222_5 or SGB_006__k141_9822_4.
- H2O + GTP -> H+ + Formamidopyrimidine nucleoside triphosphate in the cytosol. GTP 8,9-hydrolase (EC 3.5.4.16), encoded by SGB_006__k141_7926_13.
- H2O + Glycerone-phosphate -> Phosphate + Glycerone in the cytosol. Glycerone phosphate phosphohydrolase (alkaline optimum) (EC 3.1.3.2, 3.1.3.1), encoded by SGB_006__k141_14835_3 or SGB_006__k141_19966_2 or SGB_006__k141_22157_7 or SGB_006__k141_265_4 or SGB_006__k141_27809_3 or SGB_006__k141_33055_8.
- ATP + L-Glutamate + 10-Formyltetrahydrofolate -> Phosphate + H+ + ADP + 10-Formyl-THF-L-glutamate in the cytosol. 10-Formyltetrahydrofolate:L-glutamate ligase (ADP-forming) (EC 6.3.2.12), encoded by SGB_006__k141_18947_2.
- H2O + Thiamine phosphate -> Phosphate + Thiamin in the cytosol. thiamin monophosphate phosphohydrolase (EC 3.1.3.2, 3.1.3.1), encoded by SGB_006__k141_14835_3 or SGB_006__k141_19966_2 or SGB_006__k141_22157_7 or SGB_006__k141_265_4 or SGB_006__k141_27809_3 or SGB_006__k141_33055_8.
- H2O + 4-Nitrophenyl phosphate -> Phosphate + PNP in the cytosol. 4-Nitrophenyl phosphate phosphohydrolase (EC 3.1.3.2, 3.1.3.1), encoded by SGB_006__k141_14835_3 or SGB_006__k141_19966_2 or SGB_006__k141_22157_7 or SGB_006__k141_265_4 or SGB_006__k141_27809_3 or SGB_006__k141_33055_8.
- ABEE + 2-Amino-4-hydroxy-6-hydroxymethyl-7-8-dihydropteridinediphosphate -> PPi + H+ + Dihydropteroate in the cytosol. 2-amino-4-hydroxy-6-hydroxymethyl-7,8-dihydropteridine-diphosphate:4-aminobenzoate 2-amino-4-hydroxydihydropteridine-6-methenyltransferase (EC 2.5.1.15), encoded by SGB_006__k141_37410_1.
- H2O + ethylphosphate -> Phosphate + Ethanol in the cytosol. alkaline phosphatase (EC 3.1.3.2, 3.1.3.1), encoded by SGB_006__k141_14835_3 or SGB_006__k141_19966_2 or SGB_006__k141_22157_7 or SGB_006__k141_265_4 or SGB_006__k141_27809_3 or SGB_006__k141_33055_8.